One subsystem of Lactobacillus aviarius strain UMNLAv7 (Tjmoutinho/Lactobacillus), a genome-scale metabolic model of Ligilactobacillus aviarius: 13 reactions and 17 genes.
The model file names no subsystems; reactions are grouped by the subsystem or pathway that their identifiers have in BiGG, VMH, KEGG or MetaCyc, so a group may be only a fragment of its pathway.

1. CDP-3,6-dideoxy-D-glucose 2-epimerase, EC 5.1.3.10
   CDPparatose <-> CDPtyvelose  (cytosol)
   Genes: 1606__SBML_DOT8SBML_DOT__peg_._495

2. N-Acetyl-D-glucosamine-6-phosphate amidohydrolase, EC 3.5.1.25
   H2O + N-Acetyl-D-glucosamine 6-phosphate <-> Acetate + D-Glucosamine phosphate  (cytosol)
   Genes: 1606__SBML_DOT8SBML_DOT__peg_._558

3. D-glucosamine-6-phosphate aminohydrolase (ketol isomerizing), EC 3.5.99.6
   H2O + D-Glucosamine phosphate -> NH3 + D-fructose-6-phosphate  (cytosol)
   Genes: 1606__SBML_DOT8SBML_DOT__peg_._546

4. D-Glucosamine 1-phosphate 1,6-phosphomutase, EC 5.4.2.10
   D-Glucosamine1-phosphate <-> D-Glucosamine phosphate  (cytosol)
   Genes: 1606__SBML_DOT8SBML_DOT__peg_._1222 or 1606__SBML_DOT8SBML_DOT__peg_._433

5. UTP:alpha-D-xylose-1-phosphate uridylyltransferase, EC 2.7.7.11
   UTP + alpha-D-Xylose 1-phosphate <-> PPi + H+ + UDP-xylose  (cytosol)
   Genes: 1606__SBML_DOT8SBML_DOT__peg_._903 or 1606__SBML_DOT8SBML_DOT__peg_._904

6. UDP-N-acetylmuramate:NADP+ oxidoreductase, EC 1.1.1.158, 1.3.1.98
   NADP + UDP-MurNAc <-> NADPH + H+ + UDP-N-acetylglucosamine enolpyruvate  (cytosol)
   Genes: 1606__SBML_DOT8SBML_DOT__peg_._309

7. Phosphoenolpyruvate:UDP-N-acetyl-D-glucosamine 1-carboxyvinyl-transferase, EC 2.5.1.7
   UDP-N-acetylglucosamine + Phosphoenolpyruvate <-> Phosphate + UDP-N-acetylglucosamine enolpyruvate  (cytosol)
   Genes: 1606__SBML_DOT8SBML_DOT__peg_._1283 or 1606__SBML_DOT8SBML_DOT__peg_._464

8. Acetyl-CoA:D-glucosamine-1-phosphate N-acetyltransferase, EC 2.3.1.157
   Acetyl-CoA + D-Glucosamine1-phosphate -> CoA + H+ + N-Acetyl-D-glucosamine1-phosphate  (cytosol)
   Genes: 1606__SBML_DOT8SBML_DOT__peg_._1291 and 1606__SBML_DOT8SBML_DOT__peg_._1291

9. UTP:N-acetyl-alpha-D-glucosamine-1-phosphate uridylyltransferase, EC 2.7.7.23
   UTP + N-Acetyl-D-glucosamine1-phosphate <-> PPi + UDP-N-acetylglucosamine  (cytosol)
   Genes: 1606__SBML_DOT8SBML_DOT__peg_._1291 and 1606__SBML_DOT8SBML_DOT__peg_._1291

10. UDP-N-acetyl-D-glucosamine 2-epimerase, EC 3.2.1.183, 5.1.3.14
   H2O + UDP-N-acetylglucosamine -> UDP + N-Acetyl-D-mannosamine  (cytosol)
   Genes: 1606__SBML_DOT8SBML_DOT__peg_._495

11. UDP-N-acetyl-D-glucosamine 4-epimerase, EC 5.1.3.2, 5.1.3.7
   UDP-N-acetylglucosamine <-> UDP-N-acetyl-D-galactosamine  (cytosol)
   Genes: 1606__SBML_DOT8SBML_DOT__peg_._59 or 1606__SBML_DOT8SBML_DOT__peg_._637 or 1606__SBML_DOT8SBML_DOT__peg_._77 or 1606__SBML_DOT8SBML_DOT__peg_._79 or 1606__SBML_DOT8SBML_DOT__peg_._968

12. UDP-N-acetyl-D-glucosamine 2-epimerase, EC 5.1.3.14
   UDP-N-acetylglucosamine <-> UDP-N-acetyl-D-mannosamine  (cytosol)
   Genes: 1606__SBML_DOT8SBML_DOT__peg_._495

13. ATP:D-galacturonate 1-phosphotransferase, EC 2.7.1.44
   ATP + D-Galacturonate <-> ADP + H+ + D-Galacturonate 1-phosphate  (cytosol)
   Genes: 1606__SBML_DOT8SBML_DOT__peg_._327

Genes: 1606__SBML_DOT8SBML_DOT__peg_._495, 1606__SBML_DOT8SBML_DOT__peg_._59, 1606__SBML_DOT8SBML_DOT__peg_._637, 1606__SBML_DOT8SBML_DOT__peg_._77, 1606__SBML_DOT8SBML_DOT__peg_._79, 1606__SBML_DOT8SBML_DOT__peg_._968, 1606__SBML_DOT8SBML_DOT__peg_._558, 1606__SBML_DOT8SBML_DOT__peg_._903, 1606__SBML_DOT8SBML_DOT__peg_._904, 1606__SBML_DOT8SBML_DOT__peg_._546, 1606__SBML_DOT8SBML_DOT__peg_._309, 1606__SBML_DOT8SBML_DOT__peg_._1283, 1606__SBML_DOT8SBML_DOT__peg_._464, 1606__SBML_DOT8SBML_DOT__peg_._1291, 1606__SBML_DOT8SBML_DOT__peg_._327, 1606__SBML_DOT8SBML_DOT__peg_._1222, 1606__SBML_DOT8SBML_DOT__peg_._433

Subsystem: Amino sugar and nucleotide sugar metabolism